One subsystem of blankName (QuantitativeBiology/ai-hackathon-humangem), a genome-scale metabolic model of Homo sapiens: 31 reactions and 28 genes.

- dolichyl-phosphate + H+ + O-D-mannosylprotein ⇌ [protein]-L-serine + dolichyl-phosphate-D-mannose in the cytosol. dolichyl-beta-D-mannosyl-phosphate:protein-serine O-D-mannosyltransferase (EC 2.4.1.109), encoded by POMT2 or POMT1.
- PI pool + UDP-N-acetylglucosamine → H+ + N-acetyl-D-glucosaminylphosphatidylinositol + UDP in the cytosol. MAR08379 (EC 2.4.1.198), encoded by (PIGQ and PIGH and PIGC and PIGA) or HERC3 or PYURF or PIGP or PIGY.
- H2O + N-acetyl-D-glucosaminylphosphatidylinositol → 6-(alpha-D-glucosaminyl)-1-phosphatidyl-1D-myo-inositol + acetate in the cytosol. MAR08380 (EC 3.5.1.89), encoded by PIGL.
- 6-(alpha-D-glucosaminyl)-1-phosphatidyl-1D-myo-inositol + palmitoyl-CoA → CoA + glucosaminyl-acylphosphatidylinositol in the cytosol. MAR08381 (EC 2.3.-.-), encoded by PIGW.
- PI pool + UDP-N-acetylglucosamine → H+ + N-acetyl-D-glucosaminylphosphatidylinositol + UDP in the endoplasmic reticulum. MAR07185 (EC 2.4.1.198), encoded by (PIGQ and PIGH and PIGC and PIGA) or HERC3 or PYURF or PIGP or PIGY.
- H2O + N-acetyl-D-glucosaminylphosphatidylinositol → 6-(alpha-D-glucosaminyl)-1-phosphatidyl-1D-myo-inositol + acetate in the endoplasmic reticulum. MAR07186 (EC 3.5.1.89), encoded by PIGL.
- 6-(alpha-D-glucosaminyl)-1-phosphatidyl-1D-myo-inositol + H2O → 6-(alpha-D-glucosaminyl)-1D-myo-inositol + 2 H+ + phosphatidate-LD-PI pool in the endoplasmic reticulum. glycoprotein-phosphatidylinositol phosphatidohydrolase (EC 3.1.4.50), encoded by GPLD1.
- 6-(alpha-D-glucosaminyl)-1-phosphatidyl-1D-myo-inositol + palmitoyl-CoA → CoA + glucosaminyl-acylphosphatidylinositol in the endoplasmic reticulum. MAR07187 (EC 2.3.-.-), encoded by PIGW.
- dolichyl-phosphate-D-mannose + glucosaminyl-acylphosphatidylinositol → dolichyl-phosphate + H+ + mgacpail heparan sulfate in the endoplasmic reticulum. MAR08383 (EC 2.4.1.-), encoded by PIGM and PIGX.
- dolichyl-phosphate-D-mannose + mgacpail heparan sulfate → dolichyl-phosphate + H+ + m2gacpail heparan sulfate in the endoplasmic reticulum. MAR08384 (EC 2.4.1.-), encoded by PIGV.
- dolichyl-phosphate-D-mannose + m2gacpail heparan sulfate → dolichyl-phosphate + H+ + m3gacpail heparan sulfate in the endoplasmic reticulum. MAR08385 (EC 2.4.1.-), encoded by PIGB.
- m3gacpail heparan sulfate + PE-LD pool → 1,2-diacylglycerol-LD-PE pool + em3gacpail heparan sulfate in the endoplasmic reticulum. MAR08393, encoded by PIGF or PIGO or PIGG.
- em3gacpail heparan sulfate + PE-LD pool → 1,2-diacylglycerol-LD-PE pool + emem2gacpail heparan sulfate in the endoplasmic reticulum. MAR08395, encoded by PIGF or PIGG.
- emem2gacpail heparan sulfate + PE-LD pool → 1,2-diacylglycerol-LD-PE pool + gpi heparan sulfate in the endoplasmic reticulum. MAR08399 (EC 2.7.-.-), encoded by PIGN.
- glycophosphatidylinositol-(GPI)-anchored-protein-precursor + gpi heparan sulfate → gpi_prot heparan sulfate + gpi_sig in the endoplasmic reticulum. MAR08404, encoded by PIGS and PIGU and PIGT and PIGK and GPAA1.
- gpi_prot heparan sulfate + H2O → dgpi_prot heparan sulfate + H+ + palmitate in the endoplasmic reticulum. MAR08405 (EC 3.1.-.-), encoded by PGAP1.
- em3gacpail heparan sulfate + PE-LD pool → 1,2-diacylglycerol-LD-PE pool + em2emgacpail heparan sulfate in the endoplasmic reticulum. MAR08397 (EC 2.7.-.-), encoded by PIGN.
- dolichyl-phosphate-D-mannose + em2emgacpail heparan sulfate → dolichyl-phosphate + H+ + mem2emgacpail heparan sulfate in the endoplasmic reticulum. MAR08390 (EC 2.4.1.-), encoded by PIGZ.
- glycophosphatidylinositol-(GPI)-anchored-protein-precursor + mem2emgacpail heparan sulfate → gpi_sig + mem2emgacpail_prot heparan sulfate in the endoplasmic reticulum. MAR08407, encoded by PIGS and PIGU and PIGT and PIGK and GPAA1.
- em2emgacpail heparan sulfate + PE-LD pool → 1,2-diacylglycerol-LD-PE pool + gpi heparan sulfate in the endoplasmic reticulum. MAR08398, encoded by PIGF or PIGG.
- em2emgacpail heparan sulfate + glycophosphatidylinositol-(GPI)-anchored-protein-precursor → em2emgacpail_prot heparan sulfate + gpi_sig in the endoplasmic reticulum. MAR08402, encoded by PIGS and PIGU and PIGT and PIGK and GPAA1.
- em2emgacpail_prot heparan sulfate + H2O → dem2emgacpail_prot heparan sulfate + H+ + palmitate in the endoplasmic reticulum. MAR08403 (EC 3.1.-.-), encoded by PGAP1.
- m3gacpail heparan sulfate + PE-LD pool → 1,2-diacylglycerol-LD-PE pool + m2emgacpail heparan sulfate in the endoplasmic reticulum. MAR08394 (EC 2.7.-.-), encoded by PIGN.
- dolichyl-phosphate-D-mannose + m2emgacpail heparan sulfate → dolichyl-phosphate + H+ + m3emgacpail heparan sulfate in the endoplasmic reticulum. MAR08389 (EC 2.4.1.-), encoded by PIGZ.
- m3emgacpail heparan sulfate + PE-LD pool → 1,2-diacylglycerol-LD-PE pool + mem2emgacpail heparan sulfate in the endoplasmic reticulum. MAR08401, encoded by PIGF or PIGO or PIGG.
- m2emgacpail heparan sulfate + PE-LD pool → 1,2-diacylglycerol-LD-PE pool + em2emgacpail heparan sulfate in the endoplasmic reticulum. MAR08396, encoded by PIGF or PIGO or PIGG.
- glycophosphatidylinositol-(GPI)-anchored-protein-precursor + m3gacpail heparan sulfate → gpi_sig + m3gacpail_prot heparan sulfate in the endoplasmic reticulum. MAR08406, encoded by PIGS and PIGU and PIGT and PIGK and GPAA1.
- m2gacpail heparan sulfate + PE-LD pool → 1,2-diacylglycerol-LD-PE pool + memgacpail heparan sulfate in the endoplasmic reticulum. MAR08392 (EC 2.7.-.-), encoded by PIGN.
- dolichyl-phosphate-D-mannose + memgacpail heparan sulfate → dolichyl-phosphate + H+ + m2emgacpail heparan sulfate in the endoplasmic reticulum. MAR08388 (EC 2.4.1.-), encoded by PIGB.
- mgacpail heparan sulfate + PE-LD pool → 1,2-diacylglycerol-LD-PE pool + emgacpail heparan sulfate in the endoplasmic reticulum. MAR08391 (EC 2.7.-.-), encoded by PIGN.
- dolichyl-phosphate-D-mannose + emgacpail heparan sulfate → dolichyl-phosphate + H+ + memgacpail heparan sulfate in the endoplasmic reticulum. MAR08387 (EC 2.4.1.-), encoded by PIGV.

Subsystem: Glycosylphosphatidylinositol (GPI)-anchor biosynthesis